Ascorbate and aldarate metabolism in Kribbella flavida (strain DSM 17836 / JCM 10339 / NBRC 14399)
Subsystem of Path2Models BMID000000140666, a genome-scale metabolic model of Kribbella flavida (strain DSM 17836 / JCM 10339 / NBRC 14399). It holds 10 reactions and 9 genes.
The model assigns no subsystems; reactions are grouped by the KEGG pathway of their KEGG reaction, so a group may be only a fragment of its pathway. Arrows are two-way because the pipeline did not curate directions.

reaction | equation | compartment | EC | gene rule | PMID
2,5-dioxopentanoate:NADP+ 5-oxidoreductase | H2O + NADP(+) + 2,5-dioxopentanoate <=> 2 H(+) + 2-oxoglutarate + NADPH | intracellular | 1.2.1.-, 1.2.1.26, 1.2.1.3 | Kfla_0892 or Kfla_6807 | -
L-Gulono-1,4-lactone lactonohydrolase | H2O + L-gulono-1,4-lactone <=> H(+) + L-gulonate | intracellular | 3.1.1.17, 3.1.1.25 | Kfla_1402 or MetaCyc_GI0F_1417_MONOMER | -
D-glucarate hydro-lyase | H2O + 2-dehydro-3-deoxy-D-glucarate(2-) <=> D-glucarate | intracellular | 4.2.1.40 | Kfla_4968 | -
D-Glucarate hydro-lyase | H2O + 5-dehydro-4-deoxy-D-glucarate(2-) <=> D-glucarate | intracellular | 4.2.1.40 | Kfla_4968 | -
D-Glucuronolactone:NAD+ oxidoreductase | 3 H(+) + NADH(2-) + D-glucarate <=> D-glucurono-6,3-lactone + 2 H2O + NAD(+) | intracellular | 1.2.1.3 | Kfla_0892 or Kfla_6807 | -
UDP-glucose:NAD+ 6-oxidoreductase | H2O + UDP-D-glucose(2-) + 2 NAD(+) <=> 3 H(+) + 2 NADH(2-) + UDP-alpha-D-glucuronate(3-) | intracellular | 1.1.1.22 | Kfla_1451 or MetaCyc_GI0F_1466_MONOMER | -
L-galactose:NAD+ 1-oxidoreductase | H(+) + NADH(2-) + L-galactono-1,4-lactone <=> L-galactopyranose + NAD(+) | intracellular | 1.1.1.122, 1.1.1.316 | Kfla_5175 | -
L-ribulose-5-phosphate 4-epimerase | D-xylulose 5-phosphate(2-) <=> L-ribulose 5-phosphate(2-) | intracellular | 5.1.3.4 | - | -
5-Dehydro-4-deoxy-D-glucarate tartronate-semialdehyde-lyase | pyruvate + 2-hydroxy-3-oxopropanoate <=> 5-dehydro-4-deoxy-D-glucarate(2-) | intracellular | 4.1.2.20 | - | -
galactarate hydro-lyase (5-dehydro-4-deoxy-D-glucarate-forming) | H2O + 5-dehydro-4-deoxy-D-glucarate(2-) <=> D-galactarate | intracellular | 4.2.1.42 | MetaCyc_GI0F_6697_MONOMER | -

Genes: Kfla_1451, MetaCyc_GI0F_1466_MONOMER, Kfla_0892, Kfla_6807, Kfla_5175, Kfla_4968, Kfla_1402, MetaCyc_GI0F_1417_MONOMER, MetaCyc_GI0F_6697_MONOMER